# Cardiolipin Biosynthesis CL(15:0/20:1(11Z)/20:4(5Z,8Z,11Z,14Z)/22:1(13Z)) (SMP0098197, PW099220)

Organism: Drosophila melanogaster
Category: Metabolite Pathway / Metabolic

## Reactions
1. NADH + Dihydroxyacetone phosphate + Hydrogen Ion => NAD + Glycerol 3-phosphate; enzyme: Glycerol-3-phosphate dehydrogenase [NAD(+)], cytoplasmic (Gpdh)
2. Pentadecanoyl-CoA + Glycerol 3-phosphate => Coenzyme A + LPA(15:0/0:0); enzyme: BcDNA.GH07066 (mino)
3. Gondoyl-CoA + LPA(15:0/0:0) => Coenzyme A + PA(15:0/20:1(11Z)); enzyme: 1-acyl-sn-glycerol-3-phosphate acyltransferase (Agpat1)
4. Transport: PA(15:0/20:1(11Z)) [Mitochondrial Outer Membrane] => PA(15:0/20:1(11Z)) [Mitochondrial Inner Membrane]
5. PA(15:0/20:1(11Z)) + Cytidine triphosphate => CDP-DG(15:0/20:1(11Z)) + Pyrophosphate; enzyme: Phosphatidate cytidylyltransferase (CdsA-RA); EC 2.7.7.41
6. CDP-DG(15:0/20:1(11Z)) + Glycerol 3-phosphate => Cytidine monophosphate + PGP(15:0/20:1(11Z)); enzyme: CDP-diacylglycerol--glycerol-3-phosphate 3-phosphatidyltransferase (PL D); EC 2.7.8.5
7. Water + PGP(15:0/20:1(11Z)) => PG(15:0/20:1(11Z)) + Phosphate; enzyme: Phosphatidylglycerophosphatase and protein-tyrosine phosphatase 1 (PTPMT1)
8. CDP-DG(20:4(5Z,8Z,11Z,14Z)/22:1(13Z)) + PG(15:0/20:1(11Z)) => Cytidine monophosphate + CL(15:0/20:1(11Z)/20:4(5Z,8Z,11Z,14Z)/22:1(13Z)); enzyme: Probable cardiolipin synthase (CMP-forming) (CLS)

## Linked pathways
Glycolysis via Dihydroxyacetone phosphate

## Proteins
Phosphatidate cytidylyltransferase (CdsA-RA, B6IDT4); BcDNA.GH07066 (mino, Q9Y137); 1-acyl-sn-glycerol-3-phosphate acyltransferase (Agpat1, Q9VYJ4); Glycerol-3-phosphate dehydrogenase [NAD(+)], cytoplasmic (Gpdh, Q9VML0); CDP-diacylglycerol--glycerol-3-phosphate 3-phosphatidyltransferase (PL D, Q9VE36); Phosphatidylglycerophosphatase and protein-tyrosine phosphatase 1 (PTPMT1, Q9VCI6); Probable cardiolipin synthase (CMP-forming) (CLS, Q9VBN4)

## Metabolites
CDP-DG(15:0/20:1(11Z)); CDP-DG(20:4(5Z,8Z,11Z,14Z)/22:1(13Z)); CL(15:0/20:1(11Z)/20:4(5Z,8Z,11Z,14Z)/22:1(13Z)); Coenzyme A; Cytidine monophosphate; Cytidine triphosphate; Dihydroxyacetone phosphate; Glycerol 3-phosphate; Gondoyl-CoA; Hydrogen Ion; LPA(15:0/0:0); NAD; NADH; PA(15:0/20:1(11Z)); PG(15:0/20:1(11Z)); PGP(15:0/20:1(11Z)); Pentadecanoyl-CoA; Phosphate; Pyrophosphate; Water

## Description
Cardiolipin (CL) is an important component of the inner mitochondrial membrane where it constitutes about 20% of the total lipid composition. It is essential for the optimal function of numerous enzymes that are involved in mitochondrial energy metabolism (Wikipedia). Cardiolipin biosynthesis occurs mainly in the mitochondria, but there also exists an alternative synthesis route for CDP-diacylglycerol that takes place in the endoplasmic reticulum. This second route may supplement this pathway. All membrane-localized enzymes are coloured dark green in the image. First, dihydroxyacetone phosphate (or glycerone phosphate) from glycolysis is used by the cytosolic enzyme glycerol-3-phosphate dehydrogenase [NAD(+)] to synthesize sn-glycerol 3-phosphate. Second, the mitochondrial outer membrane enzyme glycerol-3-phosphate acyltransferase esterifies an acyl-group to the sn-1 position of sn-glycerol 3-phosphate to form 1-acyl-sn-glycerol 3-phosphate (lysophosphatidic acid or LPA). Third, the enzyme 1-acyl-sn-glycerol-3-phosphate acyltransferase converts LPA into phosphatidic acid (PA or 1,2-diacyl-sn-glycerol 3-phosphate) by esterifying an acyl-group to the sn-2 position of the glycerol backbone. PA is then transferred to the inner mitochondrial membrane to continue cardiolipin synthesis. Fourth, magnesium-dependent phosphatidate cytidylyltransferase catalyzes the conversion of PA into CDP-diacylglycerol. Fifth, CDP-diacylglycerol--glycerol-3-phosphate 3-phosphatidyltransferase synthesizes phosphatidylglycerophosphate (PGP). Sixth, phosphatidylglycerophosphatase and protein-tyrosine phosphatase dephosphorylates PGP to form phosphatidylglycerol (PG). Last, cardiolipin synthase catalyzes the synthesis of cardiolipin by transferring a phosphatidyl group from a second CDP-diacylglycerol to PG. It requires a divalent metal cation cofactor.

## References
PMID 21676256, PMID 22409430, PMID 21985965, PMID 10731132, PMID 12537568, PMID 12537572